418136.12 (emmamglass/PATHGENN): Valine, leucine and isoleucine biosynthesis
Organism: Francisella tularensis subsp. tularensis WY96-3418
10 reactions and 6 genes.
The model file names no subsystems; reactions are grouped by the subsystem or pathway that their identifiers have in BiGG, VMH, KEGG or MetaCyc, so a group may be only a fragment of its pathway.
Gene identifiers with a prefix, such as ftw:FTW_1090, appear to be sequence matches in KEGG and can belong to other species.

reaction | equation | compartment | EC | gene rule | PMID
Dihydroxy-Acid Dehydratase | 2,3-Dihydroxy-3-methylvalerate => 3MOP + H2O | cytosol | 4.2.1.9 | ftw:FTW_1090 | -
Acetolactate Synthase | Pyruvate + H+ + 2-Oxobutyrate <=> CO2 + 2-Aceto-2-hydroxybutanoate | cytosol | 2.2.1.6 | ftn:FTN_1042 or ftw:FTW_1087 or ftq:RO31_0731 | -
(S)-2-Aceto-2-hydroxybutanoate:NADP+ oxidoreductase (isomerizing) | 2-Aceto-2-hydroxybutanoate <=> (R)-3-Hydroxy-3-methyl-2-oxopentanoate | cytosol | 1.1.1.86, 5.4.99.3 | ftw:FTW_1086 | -
(R)-2,3-Dihydroxy-3-methylpentanoate:NADP+ oxidoreductase | NADP + 2,3-Dihydroxy-3-methylvalerate <=> NADPH + H+ + (R)-3-Hydroxy-3-methyl-2-oxopentanoate | cytosol | 1.1.1.86 | ftw:FTW_1086 | -
(S)-2-acetolactate pyruvate-lyase (carboxylating) | 2 Pyruvate + H+ => CO2 + (2S)-2-hydroxy-2-methyl-3-oxobutanoate | cytosol | 2.2.1.6, 4.1.3.18 | ftn:FTN_1042 or ftw:FTW_1087 or ftq:RO31_0731 | -
(R)-2,3-Dihydroxy-3-methylbutanoate:NADP+ oxidoreductase (isomerizing) | NADPH + H+ + (2S)-2-hydroxy-2-methyl-3-oxobutanoate <=> NADP + (2R)-2,3-dihydroxy-3-methylbutanoate | cytosol | 1.1.1.86 | ftw:FTW_1086 | -
(R)-2,3-Dihydroxy-3-methylbutanoate hydro-lyase | (2R)-2,3-dihydroxy-3-methylbutanoate => 3-Methyl-2-oxobutanoate + H2O | cytosol | 4.2.1.9 | ftw:FTW_1090 | -
2-Isopropylmalate Synthase | H2O + Acetyl-CoA + 3-Methyl-2-oxobutanoate => 2-Isopropylmalate + CoA + H+ | cytosol | 2.3.3.13, 4.1.3.12 | ftw:FTW_1869 | -
(S)-2-Acetolactate methylmutase | (2S)-2-hydroxy-2-methyl-3-oxobutanoate <=> 2-Oxo-3-hydroxyisovalerate | cytosol | 1.1.1.86, 5.4.99.3 | ftw:FTW_1086 | -
(R)-2,3-Dihydroxy-3-methylbutanoate:NADP+ oxidoreductase | NADP + 2,3-Dihydroxy-isovalerate <=> NADPH + H+ + 2-Oxo-3-hydroxyisovalerate | cytosol | 1.1.1.86 | ftw:FTW_1086 | -

Genes: ftw:FTW_1090, ftn:FTN_1042, ftw:FTW_1087, ftq:RO31_0731, ftw:FTW_1086, ftw:FTW_1869